Reactions with no subsystem in an organism or community that the file does not name
Subsystem of JX_bin_33_pep (JianfengLiu1/Biohydrogen_GEMs_iMeta), a genome-scale metabolic model of an organism or community that the file does not name. It holds 95 reactions and 2 genes.

1. AMP deaminase (AMPD2)
   AMP + H2O => IMP + Ammonia  (cytosol)

2. Arginine deiminase (ARGDI_1)
   L-Arginine + H2O => L-Citrulline + H+ + Ammonia  (cytosol)
   Genes: JX_bin_33_GM001129

3. NADH peroxidase (NADHPO), EC 1.11.1.1
   Hydrogen peroxide + H+ + NADH => 2 H2O + NAD+  (cytosol)
   Genes: JX_bin_33_GM001033
   Rhea 18509, 18510; KEGG R00090; MetaNetX MNXR101879

4. 1,5-Diaminopentane exchange (EX_15dap_e)
   1,5-Diaminopentane <=>  (extracellular space)

5. 2 Phosphoglycolate exchange (EX_2pglyc_e)
   2-Phosphoglycolate <=>  (extracellular space)

6. L-alanine-D-glutamate-meso-2,6-diaminoheptanedioate exchange (EX_LalaDgluMdap_e)
   L-alanine-D-glutamate-meso-2,6-diaminoheptanedioate <=>  (extracellular space)

7. Acetaldehyde exchange (EX_acald_e)
   Acetaldehyde <=>  (extracellular space)

8. EX actn R LPAREN e RPAREN (EX_actn__R_e)
   R Acetoin <=>  (extracellular space)

9. Agmatine exchange (EX_agm_e)
   Agmatine <=>  (extracellular space)

10. Ala L asp L exchange (EX_ala_L_asp__L_e)
   Ala L asp L <=>  (extracellular space)

11. Ala L glu L exchange (EX_ala_L_glu__L_e)
   Ala L glu L <=>  (extracellular space)

12. L-Alanine exchange (EX_ala__L_e)
   L-Alanine <=>  (extracellular space)

13. D-Alanyl-D-alanine exchange (EX_alaala_e)
   D-Alanyl-D-alanine <=>  (extracellular space)

14. AMP exchange (EX_amp_e)
   AMP <=>  (extracellular space)

15. L-Arginine exchange (EX_arg__L_e)
   L-Arginine <=>  (extracellular space)

16. L-Asparagine exchange (EX_asn__L_e)
   L-Asparagine <=>  (extracellular space)

17. L-Aspartate exchange (EX_asp__L_e)
   L-Aspartate <=>  (extracellular space)

18. Benzoate exchange (EX_bz_e)
   Benzoate <=>  (extracellular space)

19. Calcium exchange (EX_ca2_e), EC 3.6.3.8
   Calcium <=>  (extracellular space)

20. Cys-Gly exchange (EX_cgly_e)
   Cys Gly <=>  (extracellular space)

21. Citrate exchange (EX_cit_e)
   Citrate <=>  (extracellular space)

22. Chloride exchange (EX_cl_e)
   Chloride <=>  (extracellular space)

23. CO2 exchange (EX_co2_e)
   CO2 <=>  (extracellular space)

24. EX coa LPAREN e RPAREN (EX_coa_e)
   CoA <=>  (extracellular space)

25. Co2+ exchange (EX_cobalt2_e)
   Co2+ <=>  (extracellular space)

26. Cu2+ exchange (EX_cu2_e)
   Copper <=>  (extracellular space)

27. L-Cysteine exchange (EX_cys__L_e)
   L-Cysteine <=>  (extracellular space)

28. 1-deoxy-D-xylulose Exchange (EX_dxyl_e)
   1-deoxy-D-xylulose <=>  (extracellular space)

29. Fe2+ exchange (EX_fe2_e)
   Fe2+ <=>  (extracellular space)

30. Fe3+ exchange (EX_fe3_e)
   Iron (Fe3+) <=>  (extracellular space)

31. Fe(III)dicitrate exchange (EX_fe3dcit_e)
   Fe(III)dicitrate <=>  (extracellular space)

32. Ferrypyoverdine  P putida KT2440 specific  exchange (EX_fe3pyovd_kt_e)
   Ferrypyoverdine P putida KT2440 specific <=>  (extracellular space)

33. EX fol LPAREN e RPAREN (EX_fol_e)
   Folate <=>  (extracellular space)

34. Formate exchange (EX_for_e)
   Formate <=>  (extracellular space)

35. L-Glutamine exchange (EX_gln__L_e)
   L-Glutamine <=>  (extracellular space)

36. L-Glutamate exchange (EX_glu__L_e)
   L-Glutamate <=>  (extracellular space)

37. Gly asn L exchange (EX_gly_asn__L_e)
   Gly asn L <=>  (extracellular space)

38. Gly asp L exchange (EX_gly_asp__L_e)
   Gly asp L <=>  (extracellular space)

39. Glycine exchange (EX_gly_e)
   Glycine <=>  (extracellular space)

40. Gly glu L exchange (EX_gly_glu__L_e)
   Gly glu L <=>  (extracellular space)

41. Gly pro L exchange (EX_gly_pro__L_e)
   Gly pro L C7H12N2O3 <=>  (extracellular space)

42. Reduced glutathione exchange (EX_gthrd_e)
   Reduced glutathione <=>  (extracellular space)

43. H2 exchange (EX_h2_e)
   Hydrogen <=>  (extracellular space)

44. H2O exchange (EX_h2o_e)
   H2O <=>  (extracellular space)

45. Hydrogen sulfide exchange (EX_h2s_e)
   Hydrogen sulfide <=>  (extracellular space)

46. H+ exchange (EX_h_e)
   H+ <=>  (extracellular space)

47. L-Histidine exchange (EX_his__L_e)
   L-Histidine <=>  (extracellular space)

48. L-Homoserine exchange (EX_hom__L_e)
   L-Homoserine <=>  (extracellular space)

49. L-Isoleucine exchange (EX_ile__L_e)
   L-Isoleucine <=>  (extracellular space)

50. Myo-Inositol exchange (EX_inost_e)
   Myo-Inositol <=>  (extracellular space)

51. EX_istfrnA_e
   Iron bound extracellular staphyloferrin A <=>  (extracellular space)

52. EX_istfrnB_e
   Iron bound extracellular staphyloferrin B <=>  (extracellular space)

53. K+ exchange (EX_k_e)
   Potassium <=>  (extracellular space)

54. L-Leucine exchange (EX_leu__L_e)
   L-Leucine <=>  (extracellular space)

55. L-Lysine exchange (EX_lys__L_e)
   L-Lysine <=>  (extracellular space)

56. L-Malate exchange (EX_mal__L_e)
   L-Malate <=>  (extracellular space)

57. Methanol exchange (EX_meoh_e)
   Methanol <=>  (extracellular space)

58. Met L ala L exchange (EX_met_L_ala__L_e)
   Met L ala L C8H16N2O3S <=>  (extracellular space)

59. D-Methionine exchange (EX_met__D_e)
   D-Methionine <=>  (extracellular space)

60. L-Methionine exchange (EX_met__L_e)
   L-Methionine <=>  (extracellular space)

61. L methionine R oxide exchange (EX_metox__R_e)
   L methionine R oxide <=>  (extracellular space)

62. Mg exchange (EX_mg2_e)
   Magnesium <=>  (extracellular space)

63. Mn2+ exchange (EX_mn2_e)
   Manganese <=>  (extracellular space)

64. Molybdate exchange (EX_mobd_e)
   Molybdate <=>  (extracellular space)

65. Nicotinamide exchange (EX_ncam_e)
   Nicotinamide <=>  (extracellular space)

66. Ammonia exchange (EX_nh4_e)
   Ammonium <=>  (extracellular space)

67. Nitrite exchange (EX_no2_e)
   Nitrite <=>  (extracellular space)

68. O2 exchange (EX_o2_e)
   O2 <=>  (extracellular space)

69. Ornithine exchange (EX_orn_e)
   Ornithine <=>  (extracellular space)

70. L-Phenylalanine exchange (EX_phe__L_e)
   L-Phenylalanine <=>  (extracellular space)

71. Phosphate exchange (EX_pi_e)
   Phosphate <=>  (extracellular space)

72. (R)-Pantothenate exchange (EX_pnto__R_e)
   (R)-Pantothenate <=>  (extracellular space)

73. L-Proline exchange (EX_pro__L_e)
   L-Proline <=>  (extracellular space)

74. Putrescine exchange (EX_ptrc_e)
   Putrescine <=>  (extracellular space)

75. Pyoverdine  P putida specific  exchange (EX_pyovd_kt_e)
   Pyoverdine P putida specific <=>  (extracellular space)

76. EX s LPAREN e RPAREN (EX_s_e)
   Sulfur <=>  (extracellular space)

77. L-Serine exchange (EX_ser__L_e)
   L-Serine <=>  (extracellular space)

78. Shikimate exchange (EX_skm_e)
   Shikimate <=>  (extracellular space)

79. Sulfite exchange (EX_so3_e)
   Sulfite <=>  (extracellular space)

80. Sulfate exchange (EX_so4_e)
   Sulfate <=>  (extracellular space)

81. EX_stfrnA_e
   Staphyloferrin A <=>  (extracellular space)

82. EX_stfrnB_e
   Staphyloferrin B <=>  (extracellular space)

83. Taurine exchange (EX_taur_e)
   Taurine <=>  (extracellular space)

84. EX_tgt_e
   Tagatose <=>  (extracellular space)

85. Thiamin exchange (EX_thm_e)
   Thiamin <=>  (extracellular space)

86. L-Threonine exchange (EX_thr__L_e)
   L-Threonine <=>  (extracellular space)

87. Thymidine exchange (EX_thymd_e)
   Thymidine <=>  (extracellular space)

88. Trehalose exchange (EX_tre_e)
   Trehalose <=>  (extracellular space)

89. L-Tryptophan exchange (EX_trp__L_e)
   L-Tryptophan <=>  (extracellular space)

90. L-Tyrosine exchange (EX_tyr__L_e)
   L-Tyrosine <=>  (extracellular space)

91. EX_uaccg_e
   UDP-N-acetyl-3-O-(1-carboxyvinyl)-D-glucosamine <=>  (extracellular space)

92. Undecaprenyl phosphate exchange (EX_udcpp_e)
   Undecaprenyl phosphate <=>  (extracellular space)

93. L-Valine exchange (EX_val__L_e)
   L-Valine <=>  (extracellular space)

94. Zinc exchange (EX_zn2_e)
   Zinc <=>  (extracellular space)

95. Biomass reaction (Growth)
   0.000223 10-Formyltetrahydrofolate + 0.513689 L-Alanine + 0.000223 S-Adenosyl-L-methionine + 0.295792 L-Arginine + 0.241055 L-Asparagine + 0.241055 L-Aspartate + 54.1248 ATP + 0.005205 Calcium + 0.005205 Chloride + 0.000576 CoA + 0.0001 Co2+ + 0.133508 CTP + 0.000709 Copper + 0.09158 L-Cysteine + 0.026166 DATP + 0.027017 DCTP + 0.027017 DGTP + 0.026166 DTTP + 0.000223 FAD + 0.006715 Fe2+ + 0.007808 Iron (Fe3+) + 0.26316 L-Glutamine + 0.26316 L-Glutamate + 0.612638 Glycine + 0.215096 GTP + 48.6015 H2O + 0.094738 L-Histidine + 0.290529 L-Isoleucine + 0.195193 Potassium + 0.450531 L-Leucine + 0.343161 L-Lysine + 0.153686 L-Methionine + 0.008675 Magnesium + 0.000223 5,10-Methylenetetrahydrofolate + 0.000691 Manganese + 0.0001 Menaquinol 8 + 0.001831 NAD+ + 0.000447 NADP+ + 0.185265 L-Phenylalanine + 0.221055 L-Proline + 0.000223 Pyridoxal 5'-phosphate + 0.000223 Riboflavin C17H20N4O6 + 0.215792 L-Serine + 0.004338 Sulfate + 0.000223 5,6,7,8-Tetrahydrofolate + 0.000223 Thiamine diphosphate + 0.253687 L-Threonine + 0.056843 L-Tryptophan + 0.137896 L-Tyrosine + 0.1 Undecaprenyl-diphospho-N-acetylmuramoyl-(N-acetylglucosamine)-L-ala-D-glu-meso-2,6-diaminopimeloyl-D-ala-D-ala + 0.144104 UTP + 0.423162 L-Valine + 0.000341 Zinc => 53.95 ADP + 53.95 H+ + 53.9457 Phosphate + 0.773903 Diphosphate  (cytosol)

Genes: JX_bin_33_GM001129, JX_bin_33_GM001033